Pathway: Bacterial chemotaxis - Sinorhizobium fredii USDA 257
KEGG pathway sfd02030
Organism: Sinorhizobium fredii USDA 257 (Prokaryotes > Bacteria > Alphaproteobacteria > Sinorhizobium)
Derived from the reference map by orthology, which does not show that the pathway is active here.
Class: Cellular Processes > Cell motility

Interactions and regulation (reference wiring, genes placed by orthology)
* cheA/frzE activates cheY/USDA257_c02850 [cheY]/USDA257_c51790 [cheY] and cheB1/cheB2/cheB3 by phosphorylation.
* cheB1/cheB2/cheB3 activates and inhibits mcpA1 group (mcpA1, mcpA2, mcpE, mcpA3, mcpA4, mcpA5, mcpA6, mcpA7, mcpA8, mcpA9, mcpA10, mcpA11, USDA257_c03600 [mcp], USDA257_c30160 [mcp], USDA257_c44770 [mcp]) by demethylation.
* mcpA1 group activates the complex of cheW1 group (cheW1, cheW2, cheW3, USDA257_c30150 [cheW]) + cheA/frzE.
* cheY/USDA257_c02850 [cheY]/USDA257_c51790 [cheY] acts indirectly on the complex of fliN + fliM + fliG.
* The complex of fliN + fliM + fliG acts indirectly on the complex of motA + motB.
* cheD activates mcpA1 group.
* cheR/USDA257_c30140 [cheR] activates and inhibits mcpA1 group by methylation.
* fliN inhibits cheY/USDA257_c02850 [cheY]/USDA257_c51790 [cheY] by dephosphorylation.
* D-Ribose activates rbsB1 group (rbsB1, rbsB2, alsB, rbsB4, USDA257_c12290 [rbsB], USDA257_c16360 [rbsB], USDA257_c19030 [rbsB], USDA257_c21010 [rbsB], USDA257_c22630 [rbsB], USDA257_c24700 [rbsB], USDA257_c56520 [rbsB], USDA257_c58780 [rbsB]).
* Dipeptide activates dppA1.

Genes
* mcpA1 (USDA257_c00540): chemoreceptor McpA [K03406]
* mcpA2 (USDA257_c00810): chemoreceptor McpA [K03406]
* mcpE (USDA257_c02830): putative chemoreceptor McpE [K03406]
* USDA257_c03600: putative chemoreceptor y4fA [K03406]
* mcpA3 (USDA257_c05910): chemoreceptor McpA [K03406]
* mcpA4 (USDA257_c12740): chemoreceptor McpA [K03406]
* mcpA5 (USDA257_c14470): chemoreceptor McpA [K03406]
* mcpA6 (USDA257_c21260): chemoreceptor McpA [K03406]
* mcpA7 (USDA257_c21290): chemoreceptor McpA [K03406]
* mcpA8 (USDA257_c27270): chemoreceptor McpA [K03406]
* USDA257_c30160: putative methyl-accepting chemotaxis AlkN [K03406]
* mcpA9 (USDA257_c32930): chemoreceptor McpA [K03406]
* mcpA10 (USDA257_c41400): chemoreceptor McpA [K03406]
* mcpA11 (USDA257_c41680): chemoreceptor McpA [K03406]
* USDA257_c44770: putative chemoreceptor y4fA [K03406]
* USDA257_c12290: periplasmic sugar-binding protein of sugar ABC transporter [K10439]
* rbsB1 (USDA257_c14810): D-ribose-binding protein RbsB [K10439]
* USDA257_c16360: binding protein component of ABC ribose transporter [K10439]
* rbsB2 (USDA257_c18620): D-ribose-binding protein RbsB [K10439]
* alsB (USDA257_c18740): D-allose-binding periplasmic protein AlsB [K10439]
* USDA257_c19030: ABC transporter, periplasmic sugar binding protein [K10439]
* USDA257_c21010: putative sugar ABC transporter, substrate-binding protein [K10439]
* USDA257_c22630: ribose ABC transporter, ribose-binding protein [K10439]
* rbsB4 (USDA257_c24530): D-ribose-binding protein RbsB [K10439]
* USDA257_c24700: putative ABC transporter [K10439]
* USDA257_c56520: ribose ABC transporter substrate binding protein [K10439]
* USDA257_c58780: periplasmic binding protein/LacI transcriptional regulator [K10439]
* dppA1 (USDA257_c03840): periplasmic dipeptide transport protein DppA [K12368]
* cheA (USDA257_c02860): chemotaxis protein CheA [K03407; EC 2.7.13.3]
* frzE (USDA257_c30170): gliding motility regulatory protein FrzE [K03407; EC 2.7.13.3]
* cheW1 (USDA257_c02870): chemotaxis protein CheW [K03408]
* USDA257_c30150: putative chemotaxis protein [K03408]
* cheW2 (USDA257_c44760): chemotaxis protein CheW [K03408]
* cheW3 (USDA257_c55330): putative chemotaxis protein CheW [K03408]
* USDA257_c02850: putative two-component response regulator receiver protein [K03413]
* cheY (USDA257_c02900): putative chemotaxis protein CheY [K03413]
* USDA257_c51790: putative two-component response regulator protein [K03413]
* cheB1 (USDA257_c02890): chemotaxis response regulator protein-glutamate methylesterase of group 1 operon [K03412; EC 3.1.1.61, 3.5.1.44]
* cheB2 (USDA257_c30180): chemotaxis response regulator protein-glutamate methylesterase of group 3 operon [K03412; EC 3.1.1.61, 3.5.1.44]
* cheB3 (USDA257_c60160): chemotaxis response regulator protein-glutamate methylesterase CheB [K03412; EC 3.1.1.61, 3.5.1.44]
* cheD (USDA257_c02910): putative chemoreceptor glutamine deamidase CheD [K03411; EC 3.5.1.44]
* cheR (USDA257_c02880): putative chemotaxis protein methyltransferase CheR [K00575; EC 2.1.1.80]
* USDA257_c30140: MCP methyltransferase, CheR-type [K00575; EC 2.1.1.80]
* fliG (USDA257_c02980): flagellar motor switch protein FliG [K02410]
* fliM (USDA257_c03000): flagellar motor switch protein FliM [K02416]
* fliN (USDA257_c02990): flagellar motor switch protein FliN [K02417]
* motA (USDA257_c03010): motility protein A [K02556]
* motB (USDA257_c03230): chemotaxis protein motility protein B [K02557]
